Thiamine metabolism in Streptococcus agalactiae GB00923
Subsystem of AGORA2 Streptococcus agalactiae GB00923, a genome-scale metabolic model of Streptococcus agalactiae GB00923, version 2.01. It holds 10 reactions and 18 genes.

1. tRNA uracil 4-sulfurtransferase
   Adenylyl-[ThiS protein] + S-sulfanylcysteine-[IscS protein] + NADPH <=> AMP + HS-[IscS protein] + NADP+ + Thiocarboxy-[ThiS protein]  (cytosol)
   Genes: 1154951.3.1074_21.peg

2. thiazole phosphate synthesis
   ATP + L-cysteine + 1-deoxy-D-xylulose 5-phosphate + L-tyrosine => 4-Hydroxy-benzyl alcohol + 4-Methyl-5-(2-phosphoethyl)-thiazole + L-alanine + AMP + CO2 + H2O + H+ + Diphosphate  (cytosol)
   Genes: unknown genes and (WP_000639600.1 or WP_000173341.1 or WP_000863499.1 or SAG0360_RS122560 or WP_000638895.1) and unknown genes

3. thiamine-phosphate diphosphorylase, EC 2.5.1.3
   2-Methyl-4-amino-5-hydroxymethylpyrimidine diphosphate + 4-Methyl-5-(2-phosphoethyl)-thiazole + H+ => Diphosphate + Thiamin monophosphate  (cytosol)
   Genes: SAG0360_RS114795

4. thiamine-phosphate kinase, EC 2.7.4.16
   ATP + Thiamin monophosphate => ADP + Thiamine diphosphate  (cytosol)
   Genes: WP_000241525.1 or SAG0360_RS117305

5. Thiamine-phosphate diphosphorylase
   2-Methyl-4-amino-5-hydroxymethylpyrimidine diphosphate + 4-Methyl-5-[2-(phosphonooxy)ethyl]-1,3-thiazole-2-carboxylate + 2 H+ <=> CO2 + Diphosphate + Thiamin monophosphate  (cytosol)
   Genes: 1154951.3.1630_5.peg

6. Thiamin Pyrophosphokinase (Ec 2.7.6.2)
   ATP + Thiamin => AMP + H+ + Thiamine diphosphate  (cytosol)
   Genes: SAG0360_RS121270

7. thiaminase, EC 3.5.99.2
   H2O + Thiamin => 4-Amino-5-hydroxymethyl-2-methylpyrimidine + 4-Methyl-5-(2-hydroxyethyl)-thiazole + H+  (cytosol)
   Genes: SAG0360_RS0111825 or (WP_001263956.1 or SAG0360_RS114595)

8. hydroxymethylpyrimidine kinase (ATP), EC 2.7.1.49
   4-Amino-5-hydroxymethyl-2-methylpyrimidine + ATP => 4-Amino-2-methyl-5-phosphomethylpyrimidine + ADP + H+  (cytosol)
   Genes: SAG0360_RS114785

9. phosphomethylpyrimidine kinase, EC 2.7.4.7
   4-Amino-2-methyl-5-phosphomethylpyrimidine + ATP => 2-Methyl-4-amino-5-hydroxymethylpyrimidine diphosphate + ADP  (cytosol)
   Genes: 1154951.3.1632_18.peg

10. hydroxyethylthiazole kinase, EC 2.7.1.50
   4-Methyl-5-(2-hydroxyethyl)-thiazole + ATP => 4-Methyl-5-(2-phosphoethyl)-thiazole + ADP + H+  (cytosol)
   Genes: WP_000280417.1 or SAG0360_RS114790

Genes: WP_000280417.1, SAG0360_RS114790, SAG0360_RS114785, 1154951.3.1632_18.peg, 1154951.3.1074_21.peg, WP_000639600.1, WP_000173341.1, WP_000863499.1, SAG0360_RS122560, WP_000638895.1, SAG0360_RS121270, SAG0360_RS0111825, WP_001263956.1, SAG0360_RS114595, WP_000241525.1, SAG0360_RS117305, SAG0360_RS114795, 1154951.3.1630_5.peg